Tyrosine metabolism in Clostridium sporogenes ATCC 15579
Subsystem of AGORA 1.03 Clostridium sporogenes ATCC 15579, a genome-scale metabolic model of Clostridium sporogenes ATCC 15579. It holds 10 reactions and 16 genes.

1. 5 carboxy 2 oxohept 3 enedioate decarboxylation
   5-Carboxy-2-oxohept-3-enedioate + H+ → 2-Hydroxyhepta-2-4-dienedioate + CO2  (cytosol)
   Genes: 6666666.58973.peg.2610

2. Tyrosine deamination, forming p-hydroxyphenylpropionic acid (hypothetical reaction)
   H+ + NADH + L-tyrosine → NAD+ + Ammonium + p-hydroxyphenylpropionic acid  (cytosol)

3. Tyrosine Transaminase, EC 2.6.1.1, 2.6.1.5, 2.6.1.57
   2-Oxoglutarate + L-tyrosine ⇌ 3-(4-hydroxyphenyl)pyruvate + L-glutamate(1-)  (cytosol)
   Genes: 471871.7.peg.1980

4. 4-Hydroxyphenylpyruvate oxidoreductase
   3-(4-hydroxyphenyl)pyruvate + H+ + NADH ⇌ NAD+ + (R)-3-(4-Hydroxyphenyl)lactate  (cytosol)
   Genes: 471871.7.peg.288

5. 4-Hydroxyphenyllactyl-CoA synthetase
   ATP + CoA + (R)-3-(4-Hydroxyphenyl)lactate ⇌ ADP + phosphate + (R)-3-(4-Hydroxyphenyl)lactyl-CoA  (cytosol)
   Genes: 471871.7.peg.279

6. 4-Hydroxyphenyllactyl-CoA dehydratase
   (R)-3-(4-Hydroxyphenyl)lactyl-CoA → H2O + (R)-3-(4-Hydroxyphenyl)acrylyl-CoA  (cytosol)
   Genes: 471871.7.peg.282 and 471871.7.peg.283

7. 4-Hydroxyphenylacrylyl-CoA oxidoreductase, electron bifurcating
   Oxidized ferredoxin + 2 H+ + 2 NADH + (R)-3-(4-Hydroxyphenyl)acrylyl-CoA ⇌ Reduced ferredoxin + 2 NAD+ + (R)-3-(4-Hydroxyphenyl)propionyl-CoA  (cytosol)
   Genes: 471871.7.peg.284 and 471871.7.peg.285 and 471871.7.peg.286

8. indolepyruvate ferredoxin oxidoreductase (hydroxyphenylpyvurate)
   3-(4-hydroxyphenyl)pyruvate + CoA + Oxidized ferredoxin + H+ ⇌ CO2 + Reduced ferredoxin + 4-Hydroxyphenylacetyl-CoA  (cytosol)
   Genes: 471871.7.peg.121 and 471871.7.peg.122 and 471871.7.peg.123 and 471871.7.peg.124

9. Phopphate hydroxyphehylacetyl transferase
   4-Hydroxyphenylacetyl-CoA + phosphate ⇌ Hydroxyphehylacetyl phosphate + CoA  (cytosol)
   Genes: 471871.7.peg.118

10. Hydroxyphenylacetate kinase, reversible
   Hydroxyphehylacetyl phosphate + ADP ⇌ 4-hydroxyphenylacetate + ATP  (cytosol)
   Genes: 471871.7.peg.117 or 471871.7.peg.119